Pathway: Carbon metabolism - Streptomyces spectabilis
KEGG pathway sspb01200
Organism: Streptomyces spectabilis (Prokaryotes > Bacteria > Actinomycetota > Streptomyces)
Projected from a reference pathway through KEGG orthologs, so not all of it need apply to this organism.
Class: Pathway map

Carbon metabolism is the most basic aspect of life. This map presents an overall view of central carbon metabolism, where the number of carbons is shown for each compound denoted by a circle, excluding a cofactor (CoA, CoM, THF, or THMPT) that is replaced by an asterisk. The map contains carbon utilization pathways of glycolysis (map00010), pentose phosphate pathway (map00030), and citrate cycle (map00020), and six known carbon fixation pathways (map00710 and map00720) as well as some pathways of methane metabolism (map00680). The six carbon fixation pathways are: (1) reductive pentose phosphate cycle (Calvin cycle) in plants and cyanobacteria that perform oxygenic photosynthesis, (2) reductive citrate cycle in photosynthetic green sulfur bacteria and some chemolithoautotrophs, (3) 3-hydroxypropionate bi-cycle in photosynthetic green nonsulfur bacteria, two variants of 4-hydroxybutyrate pathways in Crenarchaeota called (4) hydroxypropionate-hydroxybutyrate cycle and (5) dicarboxylate-hydroxybutyrate cycle, and (6) reductive acetyl-CoA pathway in methanogenic bacteria.

Pentose phosphate pathway (Pentose phosphate cycle) (module M00004, complete in this genome):
1) beta-D-Glucose 6-phosphate => D-Glucono-1,5-lactone 6-phosphate. beta-D-Glucose 6-phosphate + NADP+ <=> D-Glucono-1,5-lactone 6-phosphate + NADPH + H+ (R02736, EC 1.1.1.363, 1.1.1.49). Catalysed by glucose-6-phosphate 1-dehydrogenase: CP982_11340, CP982_38640. Alternatively: beta-D-Glucose 6-phosphate + NAD+ <=> D-Glucono-1,5-lactone 6-phosphate + NADH + H+ (R10907, EC 1.1.1.363). Catalysed by glucose-6-phosphate 1-dehydrogenase: CP982_11340, CP982_38640.
2) D-Glucono-1,5-lactone 6-phosphate => 6-Phospho-D-gluconate. D-Glucono-1,5-lactone 6-phosphate + H2O <=> 6-Phospho-D-gluconate (R02035, EC 3.1.1.31). Catalysed by 6-phosphogluconolactonase: pgl (CP982_11350); 6-phosphogluconolactonase: CP982_39710.
3) 6-Phospho-D-gluconate => D-Ribulose 5-phosphate. 6-Phospho-D-gluconate + NADP+ <=> D-Ribulose 5-phosphate + CO2 + NADPH + H+ (R01528, EC 1.1.1.44). Catalysed by 6-phosphogluconate dehydrogenase: gnd (CP982_21640), gndA (CP982_35205), gnd (CP982_38655). Alternatively: 6-Phospho-D-gluconate + NAD+ <=> D-Ribulose 5-phosphate + CO2 + NADH + H+ (R10221, EC 1.1.1.343). Catalysed by 6-phosphogluconate dehydrogenase: gnd, gndA.
4) D-Ribulose 5-phosphate <=> D-Xylulose 5-phosphate (R01529, EC 5.1.3.1). Catalysed by ribulose-phosphate 3-epimerase: rpe (CP982_08650).
5) From the product of step 3: D-Ribulose 5-phosphate <=> D-Ribose 5-phosphate. D-Ribose 5-phosphate <=> D-Ribulose 5-phosphate (R01056, EC 5.3.1.6). Catalysed by ribose 5-phosphate isomerase B: CP982_15890.
6) D-Ribose 5-phosphate + D-Xylulose 5-phosphate <=> Sedoheptulose 7-phosphate + D-Glyceraldehyde 3-phosphate. Sedoheptulose 7-phosphate + D-Glyceraldehyde 3-phosphate <=> D-Ribose 5-phosphate + D-Xylulose 5-phosphate (R01641, EC 2.2.1.1). Catalysed by transketolase: CP982_11330, CP982_33155, CP982_34335, CP982_38630.
7) Sedoheptulose 7-phosphate + D-Glyceraldehyde 3-phosphate <=> D-Erythrose 4-phosphate + D-Fructose 6-phosphate (R08575, EC 2.2.1.2). Catalysed by transaldolase: tal (CP982_11335), tal (CP982_38635).
8) D-Erythrose 4-phosphate + D-Xylulose 5-phosphate <=> D-Fructose 6-phosphate + D-Glyceraldehyde 3-phosphate. D-Fructose 6-phosphate + D-Glyceraldehyde 3-phosphate <=> D-Erythrose 4-phosphate + D-Xylulose 5-phosphate (R01067, EC 2.2.1.1). Catalysed by transketolase: CP982_11330, CP982_33155, CP982_34335, CP982_38630.
9) D-Fructose 6-phosphate <=> alpha-D-Glucose 6-phosphate. alpha-D-Glucose 6-phosphate <=> D-Fructose 6-phosphate (R13199, EC 5.3.1.9). Catalysed by glucose-6-phosphate isomerase: CP982_11360, CP982_38650.
10) alpha-D-Glucose 6-phosphate <=> beta-D-Glucose 6-phosphate (R02739, EC 5.3.1.9). Catalysed by glucose-6-phosphate isomerase: CP982_11360, CP982_38650.

Glycolysis (Embden-Meyerhof pathway), glucose => pyruvate (module M00001, complete in this genome):
1) alpha-D-Glucose => alpha-D-Glucose 6-phosphate. ATP + alpha-D-Glucose <=> ADP + alpha-D-Glucose 6-phosphate (R01786, EC 2.7.1.2). Catalysed by glucokinase: CP982_12465, CP982_19905, CP982_32790, CP982_37840, CP982_38330. Alternatively: Polyphosphate + alpha-D-Glucose <=> Polyphosphate + alpha-D-Glucose 6-phosphate (R02189, EC 2.7.1.63). Catalysed by polyphosphate glucokinase: CP982_27005.
2) alpha-D-Glucose 6-phosphate <=> D-Fructose 6-phosphate. Reaction R13199 (CP982_11360, CP982_38650), as in step 9 of module M00004.
3) D-Fructose 6-phosphate => D-Fructose 1,6-bisphosphate. ATP + D-Fructose 6-phosphate <=> ADP + D-Fructose 1,6-bisphosphate (R00756, EC 2.7.1.11). Catalysed by ATP-dependent phosphofructokinase / diphosphate-dependent phosphofructokinase: CP982_06510, CP982_12430, CP982_28810.
4) D-Fructose 1,6-bisphosphate <=> Glycerone phosphate + D-Glyceraldehyde 3-phosphate (R01068, EC 4.1.2.13). Catalysed by fructose-bisphosphate aldolase, class II: CP982_19920, CP982_22795.
5) Glycerone phosphate <=> D-Glyceraldehyde 3-phosphate. D-Glyceraldehyde 3-phosphate <=> Glycerone phosphate (R01015, EC 5.3.1.1). Catalysed by triosephosphate isomerase (TIM): CP982_11380.
6) D-Glyceraldehyde 3-phosphate <=> 3-Phospho-D-glyceroyl phosphate. D-Glyceraldehyde 3-phosphate + Orthophosphate + NAD+ <=> 3-Phospho-D-glyceroyl phosphate + NADH + H+ (R01061, EC 1.2.1.12). Catalysed by glyceraldehyde 3-phosphate dehydrogenase (phosphorylating): gap (CP982_11390), CP982_36330, gap (CP982_39075), gap (CP982_40085).
7) 3-Phospho-D-glyceroyl phosphate <=> 3-Phospho-D-glycerate. ATP + 3-Phospho-D-glycerate <=> ADP + 3-Phospho-D-glyceroyl phosphate (R01512, EC 2.7.2.3). Catalysed by phosphoglycerate kinase: CP982_11385.
8) 3-Phospho-D-glycerate <=> 2-Phospho-D-glycerate. 2-Phospho-D-glycerate <=> 3-Phospho-D-glycerate (R01518, EC 5.4.2.11). Catalysed by 2,3-bisphosphoglycerate-dependent phosphoglycerate mutase: CP982_20140.
9) 2-Phospho-D-glycerate <=> Phosphoenolpyruvate. 2-Phospho-D-glycerate <=> Phosphoenolpyruvate + H2O (R00658, EC 4.2.1.11). Catalysed by enolase 1/2/3: CP982_00705, CP982_18270.
10) Phosphoenolpyruvate => Pyruvate. ATP + Pyruvate <=> ADP + Phosphoenolpyruvate (R00200, EC 2.7.1.40). Catalysed by pyruvate kinase: pyk (CP982_11810), pyk (CP982_28795).

Citrate cycle (TCA cycle, Krebs cycle) (module M00009, complete in this genome):
1) Acetyl-CoA + Oxaloacetate <=> Citrate. Citrate + CoA <=> Acetyl-CoA + H2O + Oxaloacetate (R00351, EC 2.3.3.1). Catalysed by citrate synthase: CP982_16335, CP982_19510, CP982_30875, CP982_30880.
2) Citrate => Isocitrate. Citrate <=> cis-Aconitate + H2O (R01325, EC 4.2.1.3). Catalysed by aconitate hydratase A / 2-methylisocitrate dehydratase: acnA (CP982_31495). Then: Isocitrate <=> cis-Aconitate + H2O (R01900, EC 4.2.1.3). Catalysed by aconitate hydratase A / 2-methylisocitrate dehydratase: acnA. Alternatively: Citrate <=> Isocitrate (R01324, EC 4.2.1.3). Catalysed by aconitate hydratase A / 2-methylisocitrate dehydratase: acnA.
3) Isocitrate => 2-Oxoglutarate. Isocitrate + NADP+ <=> Oxalosuccinate + NADPH + H+ (R01899, EC 1.1.1.42). Catalysed by isocitrate dehydrogenase: CP982_09230. Then: Oxalosuccinate <=> 2-Oxoglutarate + CO2 (R00268, EC 1.1.1.42). Catalysed by isocitrate dehydrogenase: CP982_09230. Alternatively: Isocitrate + NADP+ <=> 2-Oxoglutarate + CO2 + NADPH + H+ (R00267, EC 1.1.1.42). Catalysed by isocitrate dehydrogenase: CP982_09230.
4) 2-Oxoglutarate + Enzyme N6-(lipoyl)lysine => [Dihydrolipoyllysine-residue succinyltransferase] S-succinyldihydrolipoyllysine. 2-Oxoglutarate + Thiamin diphosphate <=> 3-Carboxy-1-hydroxypropyl-ThPP + CO2 (R00621, EC 1.2.4.2). Catalysed by multifunctional 2-oxoglutarate metabolism enzyme: CP982_28025. Then: 3-Carboxy-1-hydroxypropyl-ThPP + Enzyme N6-(lipoyl)lysine <=> [Dihydrolipoyllysine-residue succinyltransferase] S-succinyldihydrolipoyllysine + Thiamin diphosphate (R03316, EC 1.2.4.2). Catalysed by multifunctional 2-oxoglutarate metabolism enzyme: CP982_28025. Alternatively: 2-Oxoglutarate + Enzyme N6-(lipoyl)lysine <=> [Dihydrolipoyllysine-residue succinyltransferase] S-succinyldihydrolipoyllysine + CO2 (R01700, EC 1.2.4.2). Catalysed by multifunctional 2-oxoglutarate metabolism enzyme: CP982_28025.
5) [Dihydrolipoyllysine-residue succinyltransferase] S-succinyldihydrolipoyllysine => Succinyl-CoA + Enzyme N6-(dihydrolipoyl)lysine. Succinyl-CoA + Enzyme N6-(dihydrolipoyl)lysine <=> CoA + [Dihydrolipoyllysine-residue succinyltransferase] S-succinyldihydrolipoyllysine (R02570, EC 2.3.1.61). Catalysed by multifunctional 2-oxoglutarate metabolism enzyme: CP982_28025.
6) Enzyme N6-(dihydrolipoyl)lysine => Enzyme N6-(lipoyl)lysine. Enzyme N6-(dihydrolipoyl)lysine + NAD+ <=> Enzyme N6-(lipoyl)lysine + NADH + H+ (R07618, EC 1.8.1.4). Catalysed by dihydrolipoyl dehydrogenase: lpdA (CP982_06360), lpdA (CP982_12730).
* Alternative to steps 4-5: 2-Oxoglutarate <=> Succinyl-CoA. 2 Reduced ferredoxin + Succinyl-CoA + CO2 + 2 H+ <=> 2 Oxidized ferredoxin + 2-Oxoglutarate + CoA (R01197, EC 1.2.7.11, 1.2.7.3). Catalysed by 2-oxoglutarate/2-oxoacid ferredoxin oxidoreductase subunit alpha: CP982_24940; 2-oxoglutarate/2-oxoacid ferredoxin oxidoreductase subunit beta: CP982_24935.
7) Succinyl-CoA <=> Succinate. ATP + Succinate + CoA <=> ADP + Orthophosphate + Succinyl-CoA (R00405, EC 6.2.1.5). Catalysed by succinyl-CoA synthetase alpha subunit: sucD (CP982_25720), sucD (CP982_33605); succinyl-CoA synthetase beta subunit: CP982_25715, CP982_33600.
8) Succinate <=> Fumarate. Quinone + Succinate <=> Hydroquinone + Fumarate (R02164, EC 1.3.5.1). Catalysed by succinate dehydrogenase flavoprotein subunit: CP982_26160, CP982_27105, CP982_35710; succinate dehydrogenase iron-sulfur subunit: CP982_26155, CP982_27100, CP982_35715; succinate dehydrogenase cytochrome b subunit: sdhC (CP982_26170), CP982_35705; succinate dehydrogenase membrane anchor subunit: CP982_26165.
9) Fumarate <=> (S)-Malate. (S)-Malate <=> Fumarate + H2O (R01082, EC 4.2.1.2). Catalysed by fumarate hydratase, class I: CP982_26955; fumarate hydratase, class II: CP982_26945.
10) (S)-Malate <=> Oxaloacetate. (S)-Malate + NAD+ <=> Oxaloacetate + NADH + H+ (R00342, EC 1.1.1.37). Catalysed by malate dehydrogenase: CP982_25800.

Glycine cleavage system (module M00621, complete in this genome):
1) Glycine + Lipoylprotein <=> [Protein]-S8-aminomethyldihydrolipoyllysine + CO2 (R03425, EC 1.4.4.2). Catalysed by glycine cleavage system P protein (glycine dehydrogenase): gcvP (CP982_08110).
2) [Protein]-S8-aminomethyldihydrolipoyllysine + Tetrahydrofolate <=> Dihydrolipoylprotein + 5,10-Methylenetetrahydrofolate + Ammonia (R04125, EC 2.1.2.10). Catalysed by glycine cleavage system T protein (aminomethyltransferase): gcvT (CP982_29150).
3) Dihydrolipoylprotein => Lipoylprotein. Dihydrolipoylprotein + NAD+ <=> Lipoylprotein + NADH + H+ (R03815, EC 1.8.1.4). Catalysed by dihydrolipoyl dehydrogenase: lpdA.
4) From the substrate of step 2: Glycine + Tetrahydrofolate => Ammonia + 5,10-Methylenetetrahydrofolate. Glycine + Tetrahydrofolate + NAD+ <=> 5,10-Methylenetetrahydrofolate + Ammonia + CO2 + NADH + H+ (R01221, EC 1.4.1.27). Catalysed by glycine cleavage system P protein (glycine dehydrogenase): gcvP; dihydrolipoyl dehydrogenase: lpdA; glycine cleavage system T protein (aminomethyltransferase): gcvT; glycine cleavage system H protein: gcvH (CP982_29145).

Serine biosynthesis, glycerate-3P => serine (module M00020, complete in this genome):
1) 3-Phospho-D-glycerate => 3-Phosphonooxypyruvate. 3-Phospho-D-glycerate + NAD+ <=> 3-Phosphonooxypyruvate + NADH + H+ (R01513, EC 1.1.1.95). Catalysed by D-3-phosphoglycerate dehydrogenase / 2-oxoglutarate reductase: CP982_29405, CP982_36515.
2) 3-Phosphonooxypyruvate => O-Phospho-L-serine. O-Phospho-L-serine + 2-Oxoglutarate <=> 3-Phosphonooxypyruvate + L-Glutamate (R04173, EC 2.6.1.52). Catalysed by phosphoserine aminotransferase: serC (CP982_19560).
3) O-Phospho-L-serine => L-Serine. O-Phospho-L-serine + H2O <=> L-Serine + Orthophosphate (R00582, EC 3.1.3.3). Catalysed by phosphoserine phosphatase: serB (CP982_10685), CP982_21410.

Propanoyl-CoA metabolism, propanoyl-CoA => succinyl-CoA (module M00741, complete in this genome):
1) Propanoyl-CoA => (S)-Methylmalonyl-CoA. ATP + Propanoyl-CoA + HCO3- <=> ADP + Orthophosphate + (S)-Methylmalonyl-CoA (R01859, EC 6.4.1.3). Catalysed by acetyl-CoA/propionyl-CoA/long-chain acyl-CoA carboxylase, biotin carboxylase, biotin carboxyl carrier protein: CP982_26445; propionyl-CoA/long-chain acyl-CoA carboxylase carboxyl transferase subunit: CP982_26470; acyl-CoA carboxylase epsilon subunit: CP982_26465.
2) (S)-Methylmalonyl-CoA => (R)-Methylmalonyl-CoA. (R)-Methylmalonyl-CoA <=> (S)-Methylmalonyl-CoA (R02765, EC 5.1.99.1). Catalysed by methylmalonyl-CoA/ethylmalonyl-CoA epimerase: mce (CP982_28625).
3) (R)-Methylmalonyl-CoA <=> Succinyl-CoA (R00833, EC 5.4.99.2). Catalysed by methylmalonyl-CoA mutase: CP982_06755, CP982_06760.

Phosphate acetyltransferase-acetate kinase pathway, acetyl-CoA => acetate (module M00579, complete in this genome):
1) Acetyl-CoA <=> Acetyl phosphate. Acetyl-CoA + Orthophosphate <=> CoA + Acetyl phosphate (R00230, EC 2.3.1.8). Catalysed by phosphate acetyltransferase: CP982_28805.
2) Acetyl phosphate <=> Acetate. ATP + Acetate <=> ADP + Acetyl phosphate (R00315, EC 2.7.2.1). Catalysed by acetate kinase: CP982_28800.

Reductive pentose phosphate cycle (Calvin cycle) (module M00165, partly present):
1) CO2 + D-Ribulose 1,5-bisphosphate => 3-Phospho-D-glycerate. Reaction R00024. No gene is listed for this step.
2) 3-Phospho-D-glycerate <=> 3-Phospho-D-glyceroyl phosphate. Reaction R01512 (CP982_11385), as in step 7 of module M00001.
3) 3-Phospho-D-glyceroyl phosphate <=> D-Glyceraldehyde 3-phosphate. Reaction R01061 (gap, CP982_36330), as in step 6 of module M00001.
4) D-Glyceraldehyde 3-phosphate <=> Glycerone phosphate. Reaction R01015 (CP982_11380), as in step 5 of module M00001.
5) D-Glyceraldehyde 3-phosphate + Glycerone phosphate <=> D-Fructose 1,6-bisphosphate. Reaction R01068 (CP982_19920, CP982_22795), as in step 4 of module M00001.
6) D-Fructose 1,6-bisphosphate => D-Fructose 6-phosphate. D-Fructose 1,6-bisphosphate + H2O <=> D-Fructose 6-phosphate + Orthophosphate (R00762, EC 3.1.3.11). Catalysed by fructose-1,6-bisphosphatase II: glpX (CP982_26970).
7) D-Fructose 6-phosphate + D-Glyceraldehyde 3-phosphate <=> D-Erythrose 4-phosphate + D-Xylulose 5-phosphate. Reaction R01067 (CP982_11330, CP982_33155, CP982_34335, CP982_38630), as in step 8 of module M00004.
8) D-Erythrose 4-phosphate + Glycerone phosphate => Sedoheptulose 1,7-bisphosphate. Sedoheptulose 1,7-bisphosphate <=> Glycerone phosphate + D-Erythrose 4-phosphate (R01829, EC 4.1.2.13). Catalysed by fructose-bisphosphate aldolase, class II: CP982_19920, CP982_22795.
9) From the product of step 7: D-Erythrose 4-phosphate + D-Fructose 6-phosphate <=> Sedoheptulose 7-phosphate + D-Glyceraldehyde 3-phosphate. Reaction R08575 (tal), as in step 7 of module M00004.
10) From the product of step 8: Sedoheptulose 1,7-bisphosphate => Sedoheptulose 7-phosphate. Reaction R01845. No gene is listed for this step.
11) Sedoheptulose 7-phosphate + D-Glyceraldehyde 3-phosphate <=> D-Ribose 5-phosphate + D-Xylulose 5-phosphate. Reaction R01641 (CP982_11330, CP982_33155, CP982_34335, CP982_38630), as in step 6 of module M00004.
12) D-Ribose 5-phosphate <=> D-Ribulose 5-phosphate. Reaction R01056 (CP982_15890), as in step 5 of module M00004.
13) From the product of step 11: D-Xylulose 5-phosphate <=> D-Ribulose 5-phosphate. Reaction R01529 (rpe), as in step 4 of module M00004.
14) D-Ribulose 5-phosphate => D-Ribulose 1,5-bisphosphate. Reaction R01523. No gene is listed for this step.

Reductive citrate cycle (Arnon-Buchanan cycle) (module M00173, partly present):
1) Acetyl-CoA <=> Pyruvate. 2 Reduced ferredoxin + Acetyl-CoA + CO2 + 2 H+ <=> 2 Oxidized ferredoxin + Pyruvate + CoA (R01196, EC 1.2.7.11). Catalysed by 2-oxoglutarate/2-oxoacid ferredoxin oxidoreductase subunit alpha: CP982_24940; 2-oxoglutarate/2-oxoacid ferredoxin oxidoreductase subunit beta: CP982_24935.
2) Pyruvate => Phosphoenolpyruvate. ATP + Pyruvate + Orthophosphate <=> AMP + Phosphoenolpyruvate + Diphosphate (R00206, EC 2.7.9.1). Catalysed by pyruvate, orthophosphate dikinase: CP982_15080, CP982_40195.
3) Phosphoenolpyruvate => Oxaloacetate. Orthophosphate + Oxaloacetate <=> H2O + Phosphoenolpyruvate + CO2 (R00345, EC 4.1.1.31). Catalysed by phosphoenolpyruvate carboxylase: CP982_18460.
4) Oxaloacetate <=> (S)-Malate. Reaction R00342 (CP982_25800), as in step 10 of module M00009.
5) (S)-Malate <=> Fumarate. Reaction R01082 (CP982_26955, CP982_26945), as in step 9 of module M00009.
6) Fumarate <=> Succinate. Reaction R02164 (CP982_26160, CP982_27105, CP982_35710, CP982_26155, CP982_27100, CP982_35715, sdhC, CP982_35705, CP982_26165), as in step 8 of module M00009.
7) Succinate <=> Succinyl-CoA. Reaction R00405 (sucD, CP982_25715, CP982_33600), as in step 7 of module M00009.
8) Succinyl-CoA <=> 2-Oxoglutarate. Reaction R01197 (CP982_24940, CP982_24935), as in the alternative to steps 4-5 of module M00009.
9) 2-Oxoglutarate <=> Isocitrate. Reaction R00267 (CP982_09230), as in step 3 of module M00009.
10) Isocitrate => cis-Aconitate. Reaction R01900 (acnA), as in step 2 of module M00009.
11) cis-Aconitate => Citrate. Reaction R01325 (acnA), as in step 2 of module M00009.
12) Citrate => (3S)-Citryl-CoA. Reaction R01322. No gene is listed for this step.
13) (3S)-Citryl-CoA => Oxaloacetate + Acetyl-CoA. Reaction R00354. No gene is listed for this step.

Photorespiration (module M00532, partly present):
1) D-Ribulose 1,5-bisphosphate => 2-Phosphoglycolate + 3-Phospho-D-glycerate. Reaction R03140. No gene is listed for this step.
2) 2-Phosphoglycolate => Glycolate. Reaction R01334. No gene is listed for this step.
3) Glycolate + Oxygen => Glyoxylate + Hydrogen peroxide. Reaction R00475. No gene is listed for this step.
4) Hydrogen peroxide => Oxygen. 2 Hydrogen peroxide <=> Oxygen + 2 H2O (R00009, EC 1.11.1.6). Catalysed by catalase: CP982_26925, CP982_27640, CP982_32485.
5) From the product of step 3: Glyoxylate + L-Glutamate => 2-Oxoglutarate + Glycine. Glycine + 2-Oxoglutarate <=> Glyoxylate + L-Glutamate (R00372, EC 2.6.1.44). Catalysed by alanine-glyoxylate transaminase / serine-glyoxylate transaminase / serine-pyruvate transaminase: CP982_05825.
* Alternative to step 5: Glyoxylate => Glycine. L-Alanine + Glyoxylate <=> Pyruvate + Glycine (R00369, EC 2.6.1.44). Catalysed by alanine-glyoxylate transaminase / serine-glyoxylate transaminase / serine-pyruvate transaminase: CP982_05825.
6) Glycine => L-Serine. 5,10-Methylenetetrahydrofolate + Glycine + H2O <=> Tetrahydrofolate + L-Serine (R00945, EC 2.1.2.1). Catalysed by glycine hydroxymethyltransferase: CP982_26030, CP982_28445, CP982_29140.
7) L-Serine + Glyoxylate <=> Hydroxypyruvate + Glycine (R00588, EC 2.6.1.45). Catalysed by alanine-glyoxylate transaminase / serine-glyoxylate transaminase / serine-pyruvate transaminase: CP982_05825.
8) Hydroxypyruvate => D-Glycerate. Reaction R01388 or R01392. No gene is listed for this step.
9) D-Glycerate => 3-Phospho-D-glycerate. Reaction R01514. No gene is listed for this step.
10) From the product of step 7: Glycine => Ammonia. Reaction R01221 (gcvP, lpdA, gcvT, gcvH), as in step 4 of module M00621.

Semi-phosphorylative Entner-Doudoroff pathway, gluconate => glycerate-3P (module M00308, partly present):
1) D-Gluconic acid => 2-Dehydro-3-deoxy-D-gluconate. Reaction R01538. No gene is listed for this step.
2) 2-Dehydro-3-deoxy-D-gluconate => 2-Dehydro-3-deoxy-6-phospho-D-gluconate. ATP + 2-Dehydro-3-deoxy-D-gluconate <=> ADP + 2-Dehydro-3-deoxy-6-phospho-D-gluconate (R01541, EC 2.7.1.45). Catalysed by 2-dehydro-3-deoxygluconokinase: CP982_13825, CP982_26690.
3) 2-Dehydro-3-deoxy-6-phospho-D-gluconate <=> D-Glyceraldehyde 3-phosphate + Pyruvate (R05605, EC 4.1.2.14). Catalysed by 2-dehydro-3-deoxyphosphogluconate aldolase / (4S)-4-hydroxy-2-oxoglutarate aldolase: eda (CP982_13475), CP982_13820.
4) D-Glyceraldehyde 3-phosphate <=> 3-Phospho-D-glyceroyl phosphate. Reaction R01061 (gap, CP982_36330), as in step 6 of module M00001.
5) 3-Phospho-D-glyceroyl phosphate <=> 3-Phospho-D-glycerate. Reaction R01512 (CP982_11385), as in step 7 of module M00001.

Further reactions:
* Acetyl-CoA => Malonyl-CoA. ATP + Acetyl-CoA + HCO3- <=> ADP + Orthophosphate + Malonyl-CoA (R00742, EC 6.4.1.2). Catalysed by acetyl-CoA/propionyl-CoA/long-chain acyl-CoA carboxylase, biotin carboxylase, biotin carboxyl carrier protein: CP982_26445.
* 3-Hydroxypropionyl-CoA => Propenoyl-CoA. 3-Hydroxypropionyl-CoA <=> Propenoyl-CoA + H2O (R03045, EC 4.2.1.17). Catalysed by 3-hydroxyacyl-CoA dehydrogenase / enoyl-CoA hydratase / 3-hydroxybutyryl-CoA epimerase: CP982_34035.
* Crotonoyl-CoA <=> (S)-3-Hydroxybutanoyl-CoA. (S)-3-Hydroxybutanoyl-CoA <=> Crotonoyl-CoA + H2O (R03026, EC 4.2.1.17). Catalysed by 3-hydroxyacyl-CoA dehydrogenase / enoyl-CoA hydratase / 3-hydroxybutyryl-CoA epimerase: CP982_34035.
* (S)-3-Hydroxybutanoyl-CoA <=> Acetoacetyl-CoA. (S)-3-Hydroxybutanoyl-CoA + NAD+ <=> Acetoacetyl-CoA + NADH + H+ (R01975, EC 1.1.1.35). Catalysed by 3-hydroxyacyl-CoA dehydrogenase / enoyl-CoA hydratase / 3-hydroxybutyryl-CoA epimerase: CP982_34035.
* Acetoacetyl-CoA <=> Acetyl-CoA. 2 Acetyl-CoA <=> CoA + Acetoacetyl-CoA (R00238, EC 2.3.1.9). Catalysed by acetyl-CoA C-acetyltransferase: CP982_18200, CP982_28630, CP982_34030, CP982_39175.
* (2S)-Ethylmalonyl-CoA <=> (2R)-Ethylmalonyl-CoA (R09979, EC 5.1.99.1). Catalysed by methylmalonyl-CoA/ethylmalonyl-CoA epimerase: mce.
* (2R)-Ethylmalonyl-CoA <=> (2S)-Methylsuccinyl-CoA (R09292, EC 5.4.99.63). Catalysed by ethylmalonyl-CoA mutase: CP982_33015.
* (S)-Malate <=> Pyruvate. (S)-Malate + NAD+ <=> Pyruvate + CO2 + NADH + H+ (R00214, EC 1.1.1.38). Catalysed by malate dehydrogenase (oxaloacetate-decarboxylating): CP982_17485, CP982_27970.
* Acetate => Acetyl-CoA. ATP + Acetate + CoA <=> AMP + Diphosphate + Acetyl-CoA (R00235, EC 6.2.1.1). Catalysed by acetyl-CoA synthetase: acs (CP982_23265), CP982_32460.
* 10-Formyltetrahydrofolate => 5,10-Methenyltetrahydrofolate. 5,10-Methenyltetrahydrofolate + H2O <=> 10-Formyltetrahydrofolate + H+ (R01655, EC 3.5.4.9). Catalysed by methylenetetrahydrofolate dehydrogenase (NADP+) / methenyltetrahydrofolate cyclohydrolase: CP982_05810, CP982_25755.
* 5,10-Methenyltetrahydrofolate => 5,10-Methylenetetrahydrofolate. 5,10-Methylenetetrahydrofolate + NADP+ <=> 5,10-Methenyltetrahydrofolate + NADPH (R01220, EC 1.5.1.5). Catalysed by methylenetetrahydrofolate dehydrogenase (NADP+) / methenyltetrahydrofolate cyclohydrolase: CP982_05810, CP982_25755.
* 5,10-Methylenetetrahydrofolate => 5-Methyltetrahydrofolate. 5-Methyltetrahydrofolate + NAD+ <=> 5,10-Methylenetetrahydrofolate + NADH + H+ (R07168, EC 1.5.1.54). Catalysed by methylenetetrahydrofolate reductase (NADH): metF (CP982_12340).
* Propanoyl-CoA => Propenoyl-CoA. Propanoyl-CoA + Oxygen <=> Propenoyl-CoA + Hydrogen peroxide (R12356, EC 1.3.3.6). Catalysed by acyl-CoA oxidase: CP982_00470.
* 3-Oxopropanoate => Acetyl-CoA. 3-Oxopropanoate + CoA + NAD+ <=> Acetyl-CoA + CO2 + NADH + H+ (R00705, EC 1.2.1.18, 1.2.1.27). Catalysed by malonate-semialdehyde dehydrogenase (acetylating) / methylmalonate-semialdehyde dehydrogenase: mmsA (CP982_16290), CP982_37505.
* 3-Oxopropanoate => Acetyl-CoA. 3-Oxopropanoate + CoA + NADP+ <=> Acetyl-CoA + CO2 + NADPH + H+ (R00706, EC 1.2.1.18). Catalysed by malonate-semialdehyde dehydrogenase (acetylating) / methylmalonate-semialdehyde dehydrogenase: mmsA, CP982_37505.
* O-Acetyl-L-serine + Hydrogen sulfide => L-Cysteine. O-Acetyl-L-serine + Hydrogen sulfide <=> L-Cysteine + Acetate (R00897, EC 2.5.1.47). Catalysed by cysteine synthase: CP982_38045.
* D-Ribose 5-phosphate <=> 5-Phospho-alpha-D-ribose 1-diphosphate. ATP + D-Ribose 5-phosphate <=> AMP + 5-Phospho-alpha-D-ribose 1-diphosphate (R01049, EC 2.7.6.1). Catalysed by ribose-phosphate pyrophosphokinase: CP982_18420.
* 2-Oxoglutarate <=> L-Glutamate. L-Glutamate + NADP+ + H2O <=> 2-Oxoglutarate + Ammonia + NADPH + H+ (R00248, EC 1.4.1.3). Catalysed by glutamate dehydrogenase (NAD(P)+): CP982_34260.
* (Z)-But-2-ene-1,2,3-tricarboxylate <=> (2S,3R)-3-Hydroxybutane-1,2,3-tricarboxylate. (2S,3R)-3-Hydroxybutane-1,2,3-tricarboxylate <=> (Z)-But-2-ene-1,2,3-tricarboxylate + H2O (R04425, EC 4.2.1.99). Catalysed by aconitate hydratase A / 2-methylisocitrate dehydratase: acnA.
* Isocitrate => Glyoxylate. Isocitrate <=> Succinate + Glyoxylate (R00479, EC 4.1.3.1). Catalysed by isocitrate/methylisocitrate lyase: aceA (CP982_04415).
* Pyruvate => Acetyl-CoA. Pyruvate + CoA + NAD+ <=> Acetyl-CoA + CO2 + NADH + H+ (R00209, EC 1.2.1.104). Catalysed by pyruvate dehydrogenase E1 component: aceE (CP982_12745), aceE (CP982_13945); dihydrolipoyl dehydrogenase: lpdA; pyruvate dehydrogenase E2 component (dihydrolipoyllysine-residue acetyltransferase): sucB (CP982_12735).
* Butanoyl-CoA => Crotonoyl-CoA. Butanoyl-CoA + FAD <=> FADH2 + Crotonoyl-CoA (R01175, EC 1.3.3.6). Catalysed by acyl-CoA oxidase: CP982_00470.
* Crotonoyl-CoA => Butanoyl-CoA. Butanoyl-CoA + NADP+ <=> Crotonoyl-CoA + NADPH + H+ (R09738, EC 1.3.1.86). Catalysed by crotonyl-CoA reductase: ccrA (CP982_33020).
* (S)-3-Hydroxybutanoyl-CoA <=> Acetoacetyl-CoA. (S)-3-Hydroxybutanoyl-CoA + NADP+ <=> Acetoacetyl-CoA + NADPH + H+ (R01976, EC 1.1.1.157). Catalysed by 3-hydroxybutyryl-CoA dehydrogenase: CP982_04425, CP982_04930, CP982_09285, CP982_22040, CP982_28560, CP982_33030.
* 2-Oxoglutarate => Succinyl-CoA. 2-Oxoglutarate + CoA + NAD+ <=> Succinyl-CoA + CO2 + NADH + H+ (R08549, EC 1.2.1.105). Catalysed by dihydrolipoyl dehydrogenase: lpdA; multifunctional 2-oxoglutarate metabolism enzyme: CP982_28025.
* alpha-D-Glucose 6-phosphate <=> beta-D-Fructose 6-phosphate (R02740, EC 5.3.1.9). Catalysed by glucose-6-phosphate isomerase: CP982_11360, CP982_38650.
* L-Serine => Ammonia + Pyruvate. L-Serine <=> Pyruvate + Ammonia (R00220, EC 4.3.1.17, 4.3.1.19). Catalysed by L-serine dehydratase: CP982_29135; threonine dehydratase: CP982_26590.
* D-Gluconic acid => 6-Phospho-D-gluconate. ATP + D-Gluconic acid <=> ADP + 6-Phospho-D-gluconate (R01737, EC 2.7.1.12). Catalysed by gluconokinase: CP982_09860.
* Formaldehyde => Formate. S-(Hydroxymethyl)glutathione + NAD+ <=> S-Formylglutathione + NADH + H+ (R06983, EC 1.1.1.284). Catalysed by S-(hydroxymethyl)glutathione dehydrogenase / alcohol dehydrogenase: CP982_09990, CP982_13510.
* Links beta-D-Glucose and D-Glucono-1,5-lactone. beta-D-Glucose + NAD+ <=> D-Glucono-1,5-lactone + NADH + H+ (R01520, EC 1.1.1.47). Catalysed by glucose 1-dehydrogenase: CP982_22355.
* D-Glucono-1,5-lactone => D-Gluconic acid. D-Glucono-1,5-lactone + H2O <=> D-Gluconic acid (R01519, EC 3.1.1.17). Catalysed by gluconolactonase: CP982_39995.
* Links beta-D-Glucose and D-Glucono-1,5-lactone. beta-D-Glucose + NADP+ <=> D-Glucono-1,5-lactone + NADPH + H+ (R01521, EC 1.1.1.47). Catalysed by glucose 1-dehydrogenase: CP982_22355.

Modules complete in this genome:
* Serine biosynthesis, glycerate-3P => serine (M00020)
* Citrate cycle, first carbon oxidation, oxaloacetate => 2-oxoglutarate (M00010)
* Citrate cycle, second carbon oxidation, 2-oxoglutarate => oxaloacetate (M00011)
* Glyoxylate cycle (M00012)
* Glycolysis, core module involving three-carbon compounds (M00002)
* Pentose phosphate pathway (Pentose phosphate cycle) (M00004)
* PRPP biosynthesis, ribose-5P => PRPP (M00005)
* Pentose phosphate pathway, oxidative phase, glucose-6P => ribulose-5P (M00006)
* Glycolysis (Embden-Meyerhof pathway), glucose => pyruvate (M00001)
* Pentose phosphate pathway, non-oxidative phase, fructose-6P => ribose-5P (M00007)
* Citrate cycle (TCA cycle, Krebs cycle) (M00009)
* Propanoyl-CoA metabolism, propanoyl-CoA => succinyl-CoA (M00741)
* Glycine cleavage system (M00621)
* Phosphate acetyltransferase-acetate kinase pathway, acetyl-CoA => acetate (M00579)
* CAM (Crassulacean acid metabolism), dark (M00168)
* Pyruvate oxidation, pyruvate => acetyl-CoA (M00307)
